One subsystem of SRR9274652.asm1 (Gibbons-Lab/2021_microbiome_course_data), a genome-scale metabolic model of an organism or community that the file does not name: 3 reactions and 4 genes.
The model file names no subsystems; reactions are grouped by the subsystem or pathway that their identifiers have in BiGG, VMH, KEGG or MetaCyc, so a group may be only a fragment of its pathway.

1. Phosphoribosylamine---glycine ligase, EC 6.3.4.13
   ATP + Glycine + 5-Phospho-beta-D-ribosylamine <=> ADP + N1-(5-Phospho-D-ribosyl)glycinamide + H+ + Phosphate  (cytosol)
   Genes: k141_32_157

2. Phosphoribosylformylglycinamidine cyclo-ligase, EC 6.3.3.1
   ATP + 2-(Formamido)-N1-(5-phospho-D-ribosyl)acetamidine => ADP + 5-amino-1-(5-phospho-D-ribosyl)imidazole + Phosphate + H+  (cytosol)
   Genes: k141_32_156

3. Phosphoribosylaminoimidazole carboxylase  ATP dependent
   5-amino-1-(5-phospho-D-ribosyl)imidazole + ATP + CO2 + H2O => 5-amino-1-(5-phospho-D-ribosyl)imidazole-4-carboxylate + ADP + 2 H+ + Phosphate  (cytosol)
   Genes: k141_32_160 and k141_32_161

Subsystem: Purine metabolism (De novo)